1033739.3 (emmamglass/ProbioticsAndWomensHealth): Drug metabolism - cytochrome P450
Organism: Kurthia massiliensis
4 reactions and 6 genes.
The model file names no subsystems; reactions are grouped by the subsystem or pathway that their identifiers have in BiGG, VMH, KEGG or MetaCyc, so a group may be only a fragment of its pathway.
Identifiers like sas:SAS0873 are KEGG genes, often of other species, which seem to stand in for this genome's matching genes.

1. 4-Glutathionyl Cyclophosphamide Hydrolase, EC 2.5.1.18
   Aldophosphamide + GSH ⇌ 4-Glutathionyl cyclophosphamide + H2O  (cytosol)
   Genes: sas:SAS0873 or rbd:ALSL_1589

2. 2-phenyl-1,3-propanediol monocarbamate:NAD+ oxidoreductase, EC 1.1.1.1
   2-Phenyl-1,3-propanediol monocarbamate + NAD ⇌ 3-Carbamoyl-2-phenylpropionaldehyde + NADH + H+  (cytosol)
   Genes: bcef:BcrFT9_01769 or siv:SSIL_0160 or kur:ASO14_1152 or ret:RHE_CH00460

3. 4-hydroxy-5-phenyltetrahydro-1,3-oxazin-2-one:NAD+ oxidoreductase, EC 1.1.1.1
   4-Hydroxy-5-phenyltetrahydro-1,3-oxazin-2-one + NAD → 5-Phenyl-1,3-oxazinane-2,4-dione + NADH + H+  (cytosol)
   Genes: bcef:BcrFT9_01769 or siv:SSIL_0160 or kur:ASO14_1152 or ret:RHE_CH00460

4. alcophosphamide:NAD+ oxidoreductase, EC 1.1.1.1
   NADH + H+ + Aldophosphamide ⇌ Alcophosphamide + NAD  (cytosol)
   Genes: bcef:BcrFT9_01769 or siv:SSIL_0160 or kur:ASO14_1152 or ret:RHE_CH00460